Organism: Homo sapiens
Category: Metabolic

Summary:
A triglyceride (TG, triacylglycerol, TAG, or triacylglyceride) is an ester derived from glycerol and three fatty acids. Triglycerides are the main constituents of body fat in humans and other animals, as well as vegetable fat. They are also present in the blood to enable the bidirectional transference of adipose fat and blood glucose from the liver, and are a major component of human skin oils. (Wikipedia) De novo biosynthesis of triglycerides is also known as the phosphatidic acid pathway, and it is mainly associated with the liver and adipose tissue. All membrane-localized enzymes are coloured dark green in the image. First, dihydroxyacetone phosphate (or glycerone phosphate) from glycolysis is used by the cytosolic enzyme glycerol-3-phosphate dehydrogenase [NAD(+)] to synthesize sn-glycerol 3-phosphate. Second, the mitochondrial outer membrane enzyme glycerol-3-phosphate acyltransferase esterifies an acyl-group to the sn-1 position of sn-glycerol 3-phosphate to form 1-acyl-sn-glycerol 3-phosphate (lysophosphatidic acid or LPA). The next three steps are localized to the endoplasmic reticulum membrane. The enzyme 1-acyl-sn-glycerol-3-phosphate acyltransferase converts LPA into phosphatidic acid (1,2-diacyl-sn-glycerol 3-phosphate) by esterifying an acyl-group to the sn-2 position of the glycerol backbone. Next, magnesium-dependent phosphatidate phosphatase catalyzes the conversion of phosphatidic acid into diacylglycerol. Last, the enzyme diacylglycerol O-acyltransferase synthesizes triacylglycerol from diacylglycerol and a fatty acyl-CoA.

Proteins:
Glycerol-3-phosphate acyltransferase 1, mitochondrial (GPAM, Q9HCL2); Glycerol-3-phosphate dehydrogenase [NAD(+)], cytoplasmic (GPD1, P21695); 1-acyl-sn-glycerol-3-phosphate acyltransferase alpha (AGPAT1, Q99943); Diacylglycerol O-acyltransferase 1 (DGAT1, O75907); Phosphatidate phosphatase LPIN1 (LPIN1, Q14693)

Metabolites:
Coenzyme A; DG(i-21:0/i-15:0/0:0); Dihydroxyacetone phosphate; Glycerol 3-phosphate; Hydrogen Ion; Isoheneicosanoyl-CoA; Isoheptadecanoyl-CoA; Isopentadecanoyl-CoA; LPA(i-21:0/0:0); NAD; NADH; PA(i-21:0/i-15:0); Phosphate; TG(i-21:0/i-15:0/i-17:0); Water

Reactions and transport:
1. NADH + Dihydroxyacetone phosphate + Hydrogen Ion => NAD + Glycerol 3-phosphate; enzyme: Glycerol-3-phosphate dehydrogenase [NAD(+)], cytoplasmic (GPD1)
2. Isoheneicosanoyl-CoA + Glycerol 3-phosphate => Coenzyme A + LPA(i-21:0/0:0); enzyme: Glycerol-3-phosphate acyltransferase 1, mitochondrial (GPAM)
3. Isopentadecanoyl-CoA + LPA(i-21:0/0:0) => Coenzyme A + PA(i-21:0/i-15:0); enzyme: 1-acyl-sn-glycerol-3-phosphate acyltransferase alpha (AGPAT1)
4. PA(i-21:0/i-15:0) + Water => DG(i-21:0/i-15:0/0:0) + Phosphate; enzyme: Phosphatidate phosphatase LPIN1 (LPIN1)
5. Isoheptadecanoyl-CoA + DG(i-21:0/i-15:0/0:0) => Coenzyme A + TG(i-21:0/i-15:0/i-17:0); enzyme: Diacylglycerol O-acyltransferase 1 (DGAT1)

Linked pathways:
Glycolysis via Dihydroxyacetone phosphate

References:
PMID 18238778, PMID 21873652, PMID 16214399, PMID 8944226, PMID 24549054, PMID 7772607, PMID 14702039, PMID 17974005

Pathway: De Novo Triacylglycerol Biosynthesis TG(i-21:0/i-15:0/i-17:0) (SMP0041340, PW042244)